# Sulfur relay system - Anabaena sp. YBS01
KEGG pathway ann04122
Organism: Anabaena sp. YBS01 (Prokaryotes > Bacteria > Cyanobacteriota > Anabaena)
The steps and any description are KEGG's general ones. This genome's genes are matched to them by orthology.
Only part of this genome's gene assignments is listed here.
Class: Genetic Information Processing > Folding, sorting and degradation

Ubiquitin and ubiquitin-like proteins (Ubls) are signalling messengers that control many cellular functions, such as cell proliferation, apoptosis, and DNA repair. It is suggested that Ub-protein modification evolved from prokaryotic sulfurtransfer systems. Molybdenum cofactor (Moco) and thiamin are sulfur-containing cofactors whose biosynthesis includes a key sulfur transfer step that uses unique sulfur carrier proteins, MoaD and ThiS. Ubiquitin, MoaD, and ThiS are all structurally related proteins whose C-termini are activated through adenylation by homologous E1-like enzymes. s2T biosynthesis may share similar chemistry with Moco and thiamin synthesis. In Saccharomyces cerevisiae, Urm1 and Uba4 function as part of a ubl protein conjugation system, though they have sequence homology to bacterial sulfur-transfer enzymes and the ability to function in sulfur transfer.

Genes:
mnmA (EH233_18200): tRNA-uridine 2-sulfurtransferase [K00566; EC 2.8.1.13]
thiS (EH233_00120): sulfur carrier protein [K03154]
moaC (EH233_06245): cyclic pyranopterin monophosphate synthase [K03637; EC 4.6.1.17]
EH233_25670: molybdenum cofactor biosynthesis protein MoaB [K03638; EC 2.7.7.75]
moaA (EH233_07595): GTP 3',8-cyclase [K03639; EC 4.1.99.22]
moeB (EH233_02390): sulfur-carrier protein adenylyltransferase/sulfurtransferase [K21147; EC 2.7.7.80, 2.7.7.-, 2.8.1.11, 2.8.1.-]
